Core_model_1_0_0_alpha (Subasree514/Flux_Simulations): adenosinenucleotidesless thanigreater thandenovoless than/igreater thanbiosynthesis
Organism: an organism or community that the file does not name
7 reactions.

1. ADENYLOSUCCINATE-SYNTHASE-RXN:adenylosuccinate synthetase (ADENYLOSUCCINATE_SYNTHASE_RXN_p), EC 6.3.4.4
   GTP + IMP + L-ASPARTATE => Adenylosuccinate + GDP + 2 H+ + Pi  (plastid)

2. AMPSYN-RXN:Adenylosuccinate lyase (AMPSYN_RXN_p), EC 4.3.2.2
   Adenylosuccinate => AMP + Fumarate  (plastid)

3. ADENYL-KIN-RXN:Adenylate kinase (ADENYL_KIN_RXN_c), EC 2.7.4.3
   AMP + ATP <=> 2 ADP  (cytoplasm)

4. ADENYL-KIN-RXN:Adenylate kinase (ADENYL_KIN_RXN_m), EC 2.7.4.3
   AMP + ATP <=> 2 ADP  (mitochondrion)

5. ADENYL-KIN-RXN:Adenylate kinase (ADENYL_KIN_RXN_p), EC 2.7.4.3
   AMP + ATP <=> 2 ADP  (plastid)

6. ADPREDUCT-RXN:NIL (ADPREDUCT_RXN_p), EC 1.17.4.1
   ADP + Reduced thioredoxin => dADP + Oxidized thioredoxin + H2O  (plastid)

7. DADPKIN-RXN:NIL (DADPKIN_RXN_p), EC 2.7.4.6
   ATP + dADP => ADP + dATP  (plastid)